AGORA2 Escherichia coli 2866450: CoA synthesis
Organism: Escherichia coli 2866450
13 reactions and 11 genes.

1. ATP:Pantothenate 4-Phosphotransferase, EC 2.7.1.33
   ATP + pantetheine ⇌ ADP + H+ + Pantetheine 4-phosphate  (cytosol)
   Genes: 1116028.3.4588_7.peg

2. Phosphopantetheine Adenylyltransferase (Ec 2.7.7.3)
   ATP + H+ + Pantetheine 4-phosphate → Dephospho-CoA + Diphosphate  (cytosol)
   Genes: 1116028.3.4242_15.peg

3. Dephospho Coenzyme A Kinase, EC 2.7.1.24
   ATP + Dephospho-CoA → ADP + CoA + H+  (cytosol)
   Genes: 1116028.3.251_12.peg

4. 2 dehydropantoate formaldehyde lyase 3 methyl 2 oxobutanoate forming
   2-Dehydropantoate ⇌ 3-methyl-2-oxobutanoate + formaldehyde  (cytosol)
   Genes: EC2866450_RS23645

5. 3-methyl-2-oxobutanoate hydroxymethyltransferase, EC 2.1.2.11
   3-methyl-2-oxobutanoate + H2O + 5,10-Methylenetetrahydrofolate → 2-Dehydropantoate + 5,6,7,8-Tetrahydrofolate  (cytosol)
   Genes: 1116028.3.282.peg

6. 2-dehydropantoate 2-reductase, EC 1.1.1.169
   2-Dehydropantoate + H+ + NADPH → NADP+ + (R)-Pantoate  (cytosol)
   Genes: 1116028.3.611.peg

7. pantothenate synthase, EC 6.3.2.1
   beta-alanine + ATP + (R)-Pantoate → AMP + H+ + (R)-Pantothenate + Diphosphate  (cytosol)
   Genes: 1116028.3.281.peg

8. Pantothenate Kinase, EC 2.7.1.33
   ATP + (R)-Pantothenate → D-4-Phosphopantothenate + ADP + H+  (cytosol)
   Genes: 1116028.3.4588_7.peg

9. Phosphopantothenate-Cysteine Ligase, EC 6.3.2.-, 6.3.2.5
   D-4-Phosphopantothenate + ATP + L-cysteine → N-((R)-4-Phosphopantothenoyl)-L-cysteine + AMP + H+ + Diphosphate  (cytosol)
   Genes: EC2866450_RS21700

10. Phosphopantothenoylcysteine Decarboxylase, EC 4.1.1.36
   N-((R)-4-Phosphopantothenoyl)-L-cysteine + H+ → CO2 + Pantetheine 4-phosphate  (cytosol)
   Genes: 1116028.3.4247.peg

11. (R)-4-Phosphopantothenate:L-Cysteine Ligase Ec:6.3.2.5
   D-4-Phosphopantothenate + CTP + L-cysteine → N-((R)-4-Phosphopantothenoyl)-L-cysteine + CMP + H+ + Diphosphate  (cytosol)
   Genes: 1116028.3.4247.peg

12. acyl-carrier protein synthase, EC 2.7.8.7
   apoprotein + CoA → acyl carrier protein + H+ + adenosine 3,5-bismonophosphate(4-)  (cytosol)
   Genes: EC2866450_RS15215

13. [acyl-carrier-protein] phosphodiesterase, EC 3.1.4.14
   acyl carrier protein + H2O → apoprotein + H+ + Pantetheine 4-phosphate  (cytosol)
   Genes: EC2866450_RS03065

Genes: EC2866450_RS23645, EC2866450_RS15215, EC2866450_RS03065, 1116028.3.251_12.peg, 1116028.3.611.peg, 1116028.3.282.peg, 1116028.3.281.peg, 1116028.3.4588_7.peg, 1116028.3.4247.peg, EC2866450_RS21700, 1116028.3.4242_15.peg